A KEGG organism pathway
Organism: Corynebacterium sp. sy039 (Prokaryotes > Bacteria > Actinomycetota > Corynebacterium)
Derived from the reference map by orthology, which does not show that the pathway is active here.

Reaction sequence 1
1) 5-Phospho-alpha-D-ribose 1-diphosphate <=> 1-(5-Phospho-D-ribosyl)-ATP. 1-(5-Phospho-D-ribosyl)-ATP + Diphosphate <=> ATP + 5-Phospho-alpha-D-ribose 1-diphosphate (R01071, EC 2.4.2.17). Catalysed by ATP phosphoribosyltransferase: FQV43_05135.
2) 1-(5-Phospho-D-ribosyl)-ATP => Phosphoribosyl-AMP. 1-(5-Phospho-D-ribosyl)-ATP + H2O <=> Phosphoribosyl-AMP + Diphosphate (R04035, EC 3.6.1.31). Catalysed by phosphoribosyl-ATP pyrophosphohydrolase: FQV43_05140.
3) Phosphoribosyl-AMP => 5-(5-Phospho-D-ribosylaminoformimino)-1-(5-phosphoribosyl)-imidazole-4-carboxamide. Phosphoribosyl-AMP + H2O <=> 5-(5-Phospho-D-ribosylaminoformimino)-1-(5-phosphoribosyl)-imidazole-4-carboxamide (R04037, EC 3.5.4.19). Catalysed by phosphoribosyl-AMP cyclohydrolase: hisI (FQV43_06685).
4) 5-(5-Phospho-D-ribosylaminoformimino)-1-(5-phosphoribosyl)-imidazole-4-carboxamide <=> N-(5'-Phospho-D-1'-ribulosylformimino)-5-amino-1-(5''-phospho-D-ribosyl)-4-imidazolecarboxamide (R04640, EC 5.3.1.16). Catalysed by phosphoribosyl isomerase A: priA (FQV43_06700).
5) N-(5'-Phospho-D-1'-ribulosylformimino)-5-amino-1-(5''-phospho-D-ribosyl)-4-imidazolecarboxamide => D-erythro-1-(Imidazol-4-yl)glycerol 3-phosphate. N-(5'-Phospho-D-1'-ribulosylformimino)-5-amino-1-(5''-phospho-D-ribosyl)-4-imidazolecarboxamide + L-Glutamine <=> D-erythro-1-(Imidazol-4-yl)glycerol 3-phosphate + 1-(5'-Phosphoribosyl)-5-amino-4-imidazolecarboxamide + L-Glutamate (R04558, EC 4.3.2.10). Catalysed by imidazole glycerol-phosphate synthase subunit HisF: hisF (FQV43_06690); imidazole glycerol-phosphate synthase subunit HisH: hisH (FQV43_06705).
6) D-erythro-1-(Imidazol-4-yl)glycerol 3-phosphate => 3-(Imidazol-4-yl)-2-oxopropyl phosphate. D-erythro-1-(Imidazol-4-yl)glycerol 3-phosphate <=> 3-(Imidazol-4-yl)-2-oxopropyl phosphate + H2O (R03457, EC 4.2.1.19). Catalysed by imidazoleglycerol-phosphate dehydratase: hisB (FQV43_06715).
7) 3-(Imidazol-4-yl)-2-oxopropyl phosphate <=> L-Histidinol phosphate. L-Histidinol phosphate + 2-Oxoglutarate <=> 3-(Imidazol-4-yl)-2-oxopropyl phosphate + L-Glutamate (R03243, EC 2.6.1.9). Catalysed by histidinol-phosphate aminotransferase: hisC (FQV43_00995), FQV43_06720, FQV43_07285.
8) L-Histidinol phosphate => L-Histidinol. L-Histidinol phosphate + H2O <=> L-Histidinol + Orthophosphate (R03013, EC 3.1.3.15). Catalysed by histidinol-phosphatase: hisN (FQV43_02460).
9) L-Histidinol => L-Histidinal. L-Histidinol + NAD+ <=> L-Histidinal + NADH + H+ (R03012, EC 1.1.1.23). Catalysed by histidinol dehydrogenase: hisD (FQV43_06725).
10) L-Histidinal => L-Histidine. L-Histidinal + H2O + NAD+ <=> L-Histidine + NADH + H+ (R01163, EC 1.1.1.23). Catalysed by histidinol dehydrogenase: hisD.

Name of this pathway: Histidine metabolism - Corynebacterium sp. sy039
KEGG pathway cory00340
Class: Metabolism > Amino acid metabolism

Modules complete in this genome
- Histidine biosynthesis, PRPP => histidine (M00026)
